One subsystem of Path2Models BMID000000140640, a genome-scale metabolic model of Isosphaera pallida (strain ATCC 43644 / DSM 9630 / IS1B): 24 reactions and 24 genes.
The model assigns no subsystems; reactions are grouped by the KEGG pathway of their KEGG reaction, so a group may be only a fragment of its pathway. Arrows are two-way because the pipeline did not curate directions.

reaction | equation | compartment | EC | gene rule | PMID
R03898 | H2O + citraconate(2-) ⇌ D-erythro-3-methylmalate(2-) | intracellular | 4.2.1.35 | Isop_2734 or Isop_2735 | -
(2R,3S)-3-methylmalate:NAD+ oxidoreductase | NADH(2-) + CO(2) + 2-oxobutanoate ⇌ D-erythro-3-methylmalate(2-) + NAD(+) | intracellular | 1.1.1.85, 1.1.1.n5 | Isop_0954 | -
3-Isopropylmalate:NAD+ oxidoreductase | H(+) + NADH(2-) + (2S)-2-isopropyl-3-oxosuccinate(2-) ⇌ NAD(+) + (2R,3S)-3-isopropylmalate(2-) | intracellular | 1.1.1.85 | Isop_0954 or MetaCyc_GI5T_964_MONOMER | -
3-Isopropylmalate hydro-lyase | (2R,3S)-3-isopropylmalate(2-) ⇌ 2-isopropylmaleate(2-) + H2O | intracellular | 4.2.1.33 | Isop_2734 or Isop_2735 or MetaCyc_GI5T_2772_MONOMER or MetaCyc_GI5T_2773_MONOMER | -
2-Isopropylmalate hydro-lyase | (2S)-2-isopropylmalate(2-) ⇌ 2-isopropylmaleate(2-) + H2O | intracellular | 4.2.1.33 | Isop_2734 or Isop_2735 or MetaCyc_GI5T_2772_MONOMER or MetaCyc_GI5T_2773_MONOMER | -
L-leucine:NAD+ oxidoreductase (deaminating) | H(+) + NADH(2-) + NH4(+) + 4-methyl-2-oxopentanoate ⇌ L-leucine zwitterion + H2O + NAD(+) | intracellular | 1.4.1.9 | Isop_1176 or Isop_2674 | -
L-Leucine:2-oxoglutarate aminotransferase | 4-methyl-2-oxopentanoate + L-glutamate ⇌ L-leucine zwitterion + 2-oxoglutarate | intracellular | 2.6.1.42, 2.6.1.6, 2.6.1.67 | Isop_1176 or Isop_2674 or MetaCyc_GI5T_2712_MONOMER | -
L-Valine:2-oxoglutarate aminotransferase | 3-methyl-2-oxobutanoate + L-glutamate ⇌ L-valine zwitterion + 2-oxoglutarate | intracellular | 2.6.1.42, 2.6.1.6 | Isop_1176 or Isop_2674 or MetaCyc_GI5T_2712_MONOMER | -
L-Isoleucine:2-oxoglutarate aminotransferase | 2-oxoglutarate + L-isoleucine zwitterion ⇌ (S)-3-methyl-2-oxovalerate + L-glutamate | intracellular | 2.6.1.42, 2.6.1.67 | Isop_1176 or Isop_2674 or MetaCyc_GI5T_2712_MONOMER | -
(R)-2,3-Dihydroxy-3-methylpentanoate hydro-lyase | H2O + (S)-3-methyl-2-oxovalerate ⇌ (2R,3R)-2,3-dihydroxy-3-methylpentanoate | intracellular | 4.2.1.9 | Isop_3165 or MetaCyc_GI5T_3214_MONOMER or MetaCyc_GI5T_3392_MONOMER | -
(R)-2,3-Dihydroxy-3-methylpentanoate:NADP+ oxidoreductase (isomerizing) | H(+) + (R)-3-hydroxy-3-methyl-2-oxopentanoate + NADPH ⇌ (2R,3R)-2,3-dihydroxy-3-methylpentanoate + NADP(+) | intracellular | 1.1.1.86 | Isop_0283 | -
(R)-2,3-Dihydroxy-3-methylbutanoate:NADP+ oxidoreductase (isomerizing) | H(+) + 3-hydroxy-3-methyl-2-oxobutanoate + NADPH ⇌ NADP(+) + 2,3-dihydroxy-3-methylbutanoate | intracellular | 1.1.1.86 | Isop_0283 | -
2,3-Dihydroxy-3-methylbutanoate hydro-lyase | 2,3-dihydroxy-3-methylbutanoate ⇌ H2O + 3-methyl-2-oxobutanoate | intracellular | 4.2.1.9 | Isop_3165 or MetaCyc_GI5T_3214_MONOMER or MetaCyc_GI5T_3392_MONOMER | -
acetyl-CoA:3-methyl-2-oxobutanoate C-acetyltransferase (thioester-hydrolysing, carboxymethyl-forming) | H2O + acetyl-CoA(4-) + 3-methyl-2-oxobutanoate ⇌ H(+) + CoA + (2S)-2-isopropylmalate(2-) | intracellular | 2.3.3.13, 4.1.3.12 | Isop_0095 or Isop_2669 or MetaCyc_GI5T_95_MONOMER or MetaCyc_GI5T_2707_MONOMER | -
L-Valine:pyruvate aminotransferase | 3-methyl-2-oxobutanoate + L-alanine zwitterion ⇌ L-valine zwitterion + pyruvate | intracellular | 2.6.1.66 | Isop_1176 or Isop_2674 | -
pyruvate:2-oxobutanoate acetaldehydetransferase (decarboxylating) | H(+) + 2-oxobutanoate + pyruvate ⇌ (S)-2-hydroxy-2-ethyl-3-oxobutanoate + CO(2) | intracellular | 2.2.1.6, 4.1.3.18 | Isop_0284 or Isop_0933 or Isop_2596 or MetaCyc_GI5T_289_MONOMER or MetaCyc_GI5T_943_MONOMER | -
(S)-2-Aceto-2-hydroxybutanoate:NADP+ oxidoreductase (isomerizing) | (S)-2-hydroxy-2-ethyl-3-oxobutanoate ⇌ (R)-3-hydroxy-3-methyl-2-oxopentanoate | intracellular | 1.1.1.86, 5.4.99.3 | Isop_0283 | -
pyruvate:pyruvate acetaldehydetransferase (decarboxylating) | H(+) + 2 pyruvate ⇌ CO(2) + 2-acetyllactate | intracellular | 2.2.1.6, 4.1.3.18 | Isop_0284 or Isop_0933 or Isop_2596 or MetaCyc_GI5T_289_MONOMER or MetaCyc_GI5T_943_MONOMER | -
2-Acetolactate methylmutase | 3-hydroxy-3-methyl-2-oxobutanoate ⇌ 2-acetyllactate | intracellular | 1.1.1.86, 5.4.99.3 | Isop_0283 | -
R01652 | H(+) + (2S)-2-isopropyl-3-oxosuccinate(2-) ⇌ CO(2) + 4-methyl-2-oxopentanoate | intracellular | 1.1.1.85 | Isop_0954 | -
L-Valine:NAD+ oxidoreductase(deaminating) | H(+) + NADH(2-) + NH4(+) + 3-methyl-2-oxobutanoate ⇌ L-valine zwitterion + H2O + NAD(+) | intracellular | 1.4.1.23, 1.4.1.9 | Isop_1176 or Isop_2674 | -
L-Isoleucine:NAD+ oxidoreductase(deaminating) | H2O + L-isoleucine zwitterion + NAD(+) ⇌ H(+) + NADH(2-) + NH4(+) + (S)-3-methyl-2-oxovalerate | intracellular | 1.4.1.9 | Isop_1176 or Isop_2674 | -
L-threonine ammonia-lyase (2-oxobutanoate-forming) | NH4(+) + 2-oxobutanoate ⇌ L-threonine zwitterion | intracellular | 4.3.1.19 | Isop_3461 or MetaCyc_GI5T_3516_MONOMER | -
(R)-2-Methylmalate hydro-lyase | H2O + citraconate(2-) ⇌ D-citramalate(2-) | intracellular | 4.2.1.35 | Isop_2734 or Isop_2735 | -

Genes: Isop_3461, MetaCyc_GI5T_3516_MONOMER, Isop_1176, Isop_2674, MetaCyc_GI5T_2712_MONOMER, Isop_2734, Isop_2735, Isop_0954, Isop_0283, MetaCyc_GI5T_2772_MONOMER, MetaCyc_GI5T_2773_MONOMER, MetaCyc_GI5T_964_MONOMER, Isop_0095, Isop_2669, MetaCyc_GI5T_95_MONOMER, MetaCyc_GI5T_2707_MONOMER, Isop_3165, MetaCyc_GI5T_3214_MONOMER, MetaCyc_GI5T_3392_MONOMER, Isop_0284, Isop_0933, Isop_2596, MetaCyc_GI5T_289_MONOMER, MetaCyc_GI5T_943_MONOMER

Subsystem: Valine, leucine and isoleucine biosynthesis